Cardiolipin Biosynthesis CL(i-12:0/i-15:0/22:0/22:0) (PW536332)

Organism: Mus musculus
Category: Metabolic
Propagated by homology from PW412472

Description:
Cardiolipin (CL) is an important component of the inner mitochondrial membrane where it constitutes about 20% of the total lipid composition. It is essential for the optimal function of numerous enzymes that are involved in mitochondrial energy metabolism (Wikipedia). Cardiolipin biosynthesis occurs mainly in the mitochondria, but there also exists an alternative synthesis route for CDP-diacylglycerol that takes place in the endoplasmic reticulum. This second route may supplement this pathway. All membrane-localized enzymes are coloured dark green in the image. First, dihydroxyacetone phosphate (or glycerone phosphate) from glycolysis is used by the cytosolic enzyme glycerol-3-phosphate dehydrogenase [NAD(+)] to synthesize sn-glycerol 3-phosphate. Second, the mitochondrial outer membrane enzyme glycerol-3-phosphate acyltransferase esterifies an acyl-group to the sn-1 position of sn-glycerol 3-phosphate to form 1-acyl-sn-glycerol 3-phosphate (lysophosphatidic acid or LPA). Third, the enzyme 1-acyl-sn-glycerol-3-phosphate acyltransferase converts LPA into phosphatidic acid (PA or 1,2-diacyl-sn-glycerol 3-phosphate) by esterifying an acyl-group to the sn-2 position of the glycerol backbone. PA is then transferred to the inner mitochondrial membrane to continue cardiolipin synthesis. Fourth, magnesium-dependent phosphatidate cytidylyltransferase catalyzes the conversion of PA into CDP-diacylglycerol. Fifth, CDP-diacylglycerol--glycerol-3-phosphate 3-phosphatidyltransferase synthesizes phosphatidylglycerophosphate (PGP). Sixth, phosphatidylglycerophosphatase and protein-tyrosine phosphatase dephosphorylates PGP to form phosphatidylglycerol (PG). Last, cardiolipin synthase catalyzes the synthesis of cardiolipin by transferring a phosphatidyl group from a second CDP-diacylglycerol to PG. It requires a divalent metal cation cofactor.

Reactions among these elements:
1. Dihydroxyacetone phosphate + NADH => Glycerol 3-phosphate + NAD; catalyst: Glycerol-3-phosphate dehydrogenase [NAD(+)], cytoplasmic (Gpd1)
2. Isododecanoyl-CoA + Glycerol 3-phosphate => Coenzyme A + LysoPA(i-12:0/0:0); catalyst: Glycerol-3-phosphate acyltransferase
3. LysoPA(i-12:0/0:0) + Isopentadecanoyl-CoA => PA(i-12:0/i-15:0) + Coenzyme A; catalyst: 1-Acyl-sn-glycerol-3-phosphate acyltransferase epsilon
4. Cytidine triphosphate + PA(i-12:0/i-15:0) => Pyrophosphate + CDP-DG(i-12:0/i-15:0); catalyst: Phosphatidate cytidylyltransferase 2
5. CDP-DG(i-12:0/i-15:0) + Glycerol 3-phosphate => PGP(i-12:0/i-15:0) + Cytidine monophosphate; catalyst: CDP-diacylglycerol--glycerol-3-phosphate 3-phosphatidyltransferase, mitochondrial

Proteins:
Glycerol-3-phosphate dehydrogenase [NAD(+)], cytoplasmic (Gpd1, P13707); Glycerol-3-phosphate dehydrogenase [NAD(+)], cytoplasmic (Gpd1, Q5DTS5); 1-Acyl-sn-glycerol-3-phosphate acyltransferase epsilon (Agpat5, Q9D1E8); 1-acyl-sn-glycerol-3-phosphate acyltransferase epsilon (Agpat5, Q8CGN6); Phosphatidate cytidylyltransferase 2 (Cds2, Q99L43); Phosphatidate cytidylyltransferase 2 (Cds2, Q6NSU1); CDP-diacylglycerol--glycerol-3-phosphate 3-phosphatidyltransferase, mitochondrial (Pgs1, Q8BHF7); CDP-diacylglycerol--glycerol-3-phosphate 3-phosphatidyltransferase, mitochondrial (Pgs1, Q8R4R7); Phosphatidylglycerophosphatase and protein-tyrosine phosphatase 1 (Ptpmt1, Q66GT5); Phosphatidylglycerophosphatase and protein-tyrosine phosphatase 1 (Ptpmt1, Q9D622); Glycerol-3-phosphate acyltransferase; Cardiolipin synthase

Genes in the diagram:
Gpam, Crls1

Metabolites:
CDP-DG(22:0/22:0); CDP-DG(i-12:0/i-15:0); Coenzyme A; Cytidine monophosphate; Cytidine triphosphate; Dihydroxyacetone phosphate; Glycerol 3-phosphate; Hydrogen Ion; Isododecanoyl-CoA; Isopentadecanoyl-CoA; LysoPA(i-12:0/0:0); NAD; NADH; PA(i-12:0/i-15:0); PG(16:0/16:0); PGP(i-12:0/i-15:0); Phosphate; Pyrophosphate; Water